A KEGG organism pathway
Organism: Stenotrophomonas forensis (Prokaryotes > Bacteria > other Gammaproteobacteria > Stenotrophomonas)
Genes are placed on KEGG's reference pathway by orthology. The organism may not use every step.
Only part of this genome's gene assignments is listed here.

[Reaction sequence 1 (genes listed for only part of it)]
1) D-Fructose 6-phosphate => D-Glucosamine 6-phosphate. Reaction R00768.
2) D-Glucosamine 6-phosphate => alpha-D-Glucosamine 1-phosphate. alpha-D-Glucosamine 1-phosphate <=> D-Glucosamine 6-phosphate (R02060, EC 5.4.2.10). Catalysed by phosphoglucosamine mutase: glmM (K5L94_15890).
3) alpha-D-Glucosamine 1-phosphate => N-Acetyl-alpha-D-glucosamine 1-phosphate. Acetyl-CoA + alpha-D-Glucosamine 1-phosphate <=> CoA + N-Acetyl-alpha-D-glucosamine 1-phosphate (R05332, EC 2.3.1.157). Catalysed by bifunctional UDP-N-acetylglucosamine pyrophosphorylase / glucosamine-1-phosphate N-acetyltransferase: glmU (K5L94_19330).
4) N-Acetyl-alpha-D-glucosamine 1-phosphate => UDP-N-acetyl-alpha-D-glucosamine. UTP + N-Acetyl-alpha-D-glucosamine 1-phosphate <=> Diphosphate + UDP-N-acetyl-alpha-D-glucosamine (R00416, EC 2.7.7.23). Catalysed by bifunctional UDP-N-acetylglucosamine pyrophosphorylase / glucosamine-1-phosphate N-acetyltransferase: glmU.
5) UDP-N-acetyl-alpha-D-glucosamine => UDP-N-acetyl-3-(1-carboxyvinyl)-D-glucosamine. Phosphoenolpyruvate + UDP-N-acetyl-alpha-D-glucosamine <=> UDP-N-acetyl-3-(1-carboxyvinyl)-D-glucosamine + Orthophosphate (R00660, EC 2.5.1.7). Catalysed by UDP-N-acetylglucosamine 1-carboxyvinyltransferase: murA (K5L94_05090).
6) UDP-N-acetyl-3-(1-carboxyvinyl)-D-glucosamine => UDP-N-acetylmuramate. UDP-N-acetylmuramate + NAD+ <=> UDP-N-acetyl-3-(1-carboxyvinyl)-D-glucosamine + NADH + H+ (R03191, EC 1.3.1.98). Catalysed by UDP-N-acetylmuramate dehydrogenase: murB (K5L94_10190). Alternatively: UDP-N-acetylmuramate + NADP+ <=> UDP-N-acetyl-3-(1-carboxyvinyl)-D-glucosamine + NADPH + H+ (R03192, EC 1.3.1.98). Catalysed by UDP-N-acetylmuramate dehydrogenase: murB.

[Reaction sequence 2]
1) D-Glucose 1-phosphate => dTDP-glucose. dTTP + D-Glucose 1-phosphate <=> Diphosphate + dTDP-glucose (R02328, EC 2.7.7.24). Catalysed by glucose-1-phosphate thymidylyltransferase: rfbA (K5L94_02590).
2) dTDP-glucose => dTDP-4-oxo-6-deoxy-D-glucose. dTDP-glucose <=> dTDP-4-oxo-6-deoxy-D-glucose + H2O (R06513, EC 4.2.1.46). Catalysed by dTDP-glucose 4,6-dehydratase: rfbB (K5L94_02585).
3) dTDP-4-oxo-6-deoxy-D-glucose <=> dTDP-4-dehydro-beta-L-rhamnose (R06514, EC 5.1.3.13). Catalysed by dTDP-4-dehydrorhamnose 3,5-epimerase: rfbC (K5L94_02595).
4) dTDP-4-dehydro-beta-L-rhamnose => dTDP-L-rhamnose. dTDP-L-rhamnose + NADP+ <=> dTDP-4-dehydro-beta-L-rhamnose + NADPH + H+ (R02777, EC 1.1.1.133). Catalysed by dTDP-4-dehydrorhamnose reductase: rfbD (K5L94_02600).

[Reaction sequence 3 (genes listed for only part of it)]
1) D-Ribulose 5-phosphate => D-Arabinose 5-phosphate. Reaction R01530.
2) D-Arabinose 5-phosphate => 3-Deoxy-D-manno-octulosonate 8-phosphate. 3-Deoxy-D-manno-octulosonate 8-phosphate + Orthophosphate <=> Phosphoenolpyruvate + D-Arabinose 5-phosphate + H2O (R03254, EC 2.5.1.55). Catalysed by 2-dehydro-3-deoxyphosphooctonate aldolase (KDO 8-P synthase): kdsA (K5L94_08855).
3) 3-Deoxy-D-manno-octulosonate 8-phosphate => 3-Deoxy-D-manno-octulosonate. 3-Deoxy-D-manno-octulosonate 8-phosphate + H2O <=> 3-Deoxy-D-manno-octulosonate + Orthophosphate (R03350, EC 3.1.3.45). Catalysed by 3-deoxy-D-manno-octulosonate 8-phosphate phosphatase (KDO 8-P phosphatase): K5L94_05075.
4) 3-Deoxy-D-manno-octulosonate => CMP-3-deoxy-D-manno-octulosonate. CTP + 3-Deoxy-D-manno-octulosonate <=> Diphosphate + CMP-3-deoxy-D-manno-octulosonate (R03351, EC 2.7.7.38). Catalysed by 3-deoxy-manno-octulosonate cytidylyltransferase (CMP-KDO synthetase): kdsB (K5L94_07775).

[Reaction sequence 4 (genes listed for only part of it)]
1) alpha-D-Glucose => alpha-D-Glucose 6-phosphate. Reaction R01786 or R02189.
2) alpha-D-Glucose 6-phosphate => D-Glucose 1-phosphate. D-Glucose 1-phosphate <=> alpha-D-Glucose 6-phosphate (R00959, EC 5.4.2.2). Catalysed by phosphomannomutase / phosphoglucomutase: K5L94_02570.
3) D-Glucose 1-phosphate => UDP-glucose. UTP + D-Glucose 1-phosphate <=> Diphosphate + UDP-glucose (R00289, EC 2.7.7.9). Catalysed by UTP--glucose-1-phosphate uridylyltransferase: galU (K5L94_09860).

[Reaction sequence 5 (genes listed for only part of it)]
1) D-Fructose 6-phosphate <=> D-Mannose 6-phosphate. Reaction R00772.
2) D-Mannose 6-phosphate <=> D-Mannose 1-phosphate (R01818, EC 5.4.2.8). Catalysed by phosphomannomutase / phosphoglucomutase: K5L94_02570.
3) D-Mannose 1-phosphate => GDP-mannose. Reaction R00885.
4) GDP-mannose => GDP-4-dehydro-6-deoxy-D-mannose. GDP-mannose <=> GDP-4-dehydro-6-deoxy-D-mannose + H2O (R00888, EC 4.2.1.47). Catalysed by GDPmannose 4,6-dehydratase: gmd (K5L94_02505).
5) GDP-4-dehydro-6-deoxy-D-mannose => GDP-4-amino-4,6-dideoxy-alpha-D-mannose. GDP-4-amino-4,6-dideoxy-alpha-D-mannose + 2-Oxoglutarate <=> GDP-4-dehydro-6-deoxy-D-mannose + L-Glutamate (R10460, EC 2.6.1.102). Catalysed by perosamine synthetase: K5L94_02485.

[Further reactions]
  UDP-glucuronate <=> UDP-D-galacturonate (R01385, EC 5.1.3.6). Catalysed by UDP-glucuronate 4-epimerase: K5L94_21540.
  alpha-D-Glucose 6-phosphate <=> D-Fructose 6-phosphate (R13199, EC 5.3.1.9). Catalysed by glucose-6-phosphate isomerase: pgi (K5L94_09220).
  D-Fructose => D-Fructose 6-phosphate. ATP + D-Fructose <=> ADP + D-Fructose 6-phosphate (R00760, EC 2.7.1.4). Catalysed by fructokinase: K5L94_10520.

The pathway described above: Biosynthesis of nucleotide sugars - Stenotrophomonas forensis
KEGG pathway sfoe01250
Class: Pathway map

[Modules complete in this genome]
  CMP-KDO biosynthesis, ribulose-5P => CMP-KDO (M00063)
  UDP-Glc biosynthesis, Glc => UDP-Glc (M00549)
  dTDP-L-Rha biosynthesis, Glc-1P => dTDP-L-Rha (M00793)
  UDP-GlcNAc biosynthesis, prokaryotes, Fru-6P => UDP-GlcNAc (M00909)
  UDP-MurNAc biosynthesis, Fru-6P => UDP-MurNAc (M00995)
  UDP-GlcA/GalA biosynthesis, UDP-Glc => UDP-GlcA => UDP-GalA (M00999)
  GDP-Man biosynthesis, Fru-6P => GDP-Man (M01000)
  GDP-6-deoxy-Tal biosynthesis, GDP-Man => GDP-6-deoxy-Tal (M01019)
